Sulfur metabolism in Escherichia coli O104 H4 str 11 3677
Subsystem of AGORA2 Escherichia coli O104 H4 str 11 3677, a genome-scale metabolic model of Escherichia coli O104 H4 str 11 3677, version 2.01. It holds 13 reactions and 21 genes.

- S-Alkyl-L-cysteine S-oxide <=> 2-aminoacrylic acid + Alkyl sulfenate in the cytosol. S-Alkyl-L-cysteine S-oxide alkyl-sulfenate-lyase, encoded by WP_001315867.1 or EUFG_RS06755.
- Menaquinol 8 + Phosphoadenosine phosphosulfate => 2 proton + Menaquinone 8 + adenosine 3,5-bismonophosphate(4-) + Sulfite in the cytosol. Adenosine phosphosulfate reductase (Menaquinol) (EC 1.8.4.8), encoded by 1048334.3.3566_12.peg.
- 5 proton + 3 Nicotinamide adenine dinucleotide phosphate - reduced + Sulfite => 3 Water + Hydrogen sulfide + 3 Nicotinamide adenine dinucleotide phosphate in the cytosol. sulfite reductase (NADPH2) (EC 1.8.1.2), encoded by 1048334.3.3567_14.peg or 1048334.3.3568_15.peg.
- 2 Reduced glutathione + thiosulfate(2-) <=> Oxidized glutathione + Hydrogen sulfide + Sulfite in the cytosol. Thiosulfate thiol sulfurtransferase, encoded by WP_000144575.1.
- hydrogen cyanide + thiosulfate(2-) <=> proton + Sulfite + thiocyanate in the cytosol. Thiosulfate Sulfurtransferase (EC 2.8.1.1), encoded by EUFG_RS04815.
- 2 Aryl thiol + Hydroperoxide <=> Water + alcohol + Oxidized thiol-containing reductant (R-S-S-R) in the cytosol. thiol-containing-reductant:hydroperoxide oxidoreductase, encoded by WP_001068682.1.
- Water + S-Methyl-3-phospho-1-thio-D-glycerate <=> proton + S-Methyl-1-thio-D-glycerate + hydrogenphosphate in the cytosol. S-Methyl-3-phospho-1-thio-D-glycerate phosphohydrolase, encoded by EUFG_RS05020 or WP_000032688.1.
- hydrogenphosphate + Sulfoacetaldehyde => Acetyl phosphate + proton + Sulfite in the cytosol. Sulfoacetaldehyde acetyltransferase (EC 2.3.3.15), encoded by EUFG_RS22030 or WP_001285908.1.
- ATP + GTP + Water + sulfate => 5-adenylyl sulfate(2-) + GDP + hydrogenphosphate + Diphosphate in the cytosol. Sulfate adenyltransferase (EC 2.7.7.4), encoded by EUFG_RS08475 and (WP_000372108.1 or EUFG_RS08470).
- 2-Oxoglutarate + O2 + Taurine => Aminoacetaldehyde + Carbon dioxide + proton + Sulfite + Succinate in the cytosol. Taurine dioxygenase (EC 1.14.11.17), encoded by EUFG_RS21875.
- Reduced FMN + O2 + Taurine => Aminoacetaldehyde + FMN + Water + proton + Sulfite in the cytosol. FMN-dependent monooxygenase taurine, encoded by WP_000055996.1 or EUFG_RS18945.
- Water + Phosphoadenosine phosphosulfate + Reduced thioredoxin => AMP + 2 proton + hydrogenphosphate + Sulfite + Oxidized thioredoxin in the cytosol. AMP,sulfite:thioredoxin-disulfide oxidoreductase(adenosine-5-phosphosulfate-forming) (EC 1.8.4.10), encoded by unknown gene and EUFG_RS08410.
- proton + Nicotinamide adenine dinucleotide phosphate - reduced + Oxidized thioredoxin <=> Nicotinamide adenine dinucleotide phosphate + Reduced thioredoxin in the cytosol. Thioredoxin reductase (EC 1.8.1.9), encoded by EUFG_RS19185 or WP_000537418.1.

Genes: WP_001315867.1, EUFG_RS06755, 1048334.3.3566_12.peg, WP_001068682.1, EUFG_RS05020, WP_000032688.1, EUFG_RS08410, EUFG_RS22030, WP_001285908.1, EUFG_RS08475, WP_000372108.1, EUFG_RS08470, 1048334.3.3567_14.peg, 1048334.3.3568_15.peg, EUFG_RS21875, WP_000055996.1, EUFG_RS18945, EUFG_RS04815, EUFG_RS19185, WP_000537418.1, WP_000144575.1